# Streptomycin biosynthesis - Clostridium kluyveri NBRC 12016
KEGG pathway ckr00521
Organism: Clostridium kluyveri NBRC 12016 (Prokaryotes > Bacteria > Clostridia > Clostridium)
Projected from a reference pathway through KEGG orthologs, so not all of it need apply to this organism.
Class: Metabolism > Biosynthesis of other secondary metabolites

## Reactions
  D-Glucose 1-phosphate <=> D-Glucose 6-phosphate (R08639, EC 5.4.2.2). Catalysed by phosphoglucomutase: CKR_2818.
  D-Glucose => D-Glucose 6-phosphate. ATP + D-Glucose <=> ADP + D-Glucose 6-phosphate (R00299, EC 2.7.1.2). Catalysed by glucokinase: CKR_1485.
